# Chloroalkane and chloroalkene degradation - Fusobacterium vincentii 3_1_27
KEGG pathway fnt00625
Organism: Fusobacterium vincentii 3_1_27 (Prokaryotes > Bacteria > Fusobacteriota > Fusobacterium)
Derived from the reference map by orthology, which does not show that the pathway is active here.
Only part of this genome's gene assignments is listed here.
Class: Metabolism > Xenobiotics biodegradation and metabolism

Reactions
- Chloroacetaldehyde => Chloroacetic acid. Chloroacetaldehyde + NAD+ + H2O <=> Chloroacetic acid + NADH + H+ (R05286, EC 1.2.1.3). Catalysed by aldehyde dehydrogenase (NAD+): HMPREF0405_01251.
- trans-3-Chloroallyl aldehyde => trans-3-Chloroacrylic acid. trans-3-Chloroallyl aldehyde + H2O <=> trans-3-Chloroacrylic acid + 2 H+ (R05237, EC 1.2.1.3). Catalysed by aldehyde dehydrogenase (NAD+): HMPREF0405_01251.
- cis-3-Chloroallyl aldehyde => cis-3-Chloroacrylic acid. cis-3-Chloroallyl aldehyde + H2O <=> cis-3-Chloroacrylic acid + 2 H+ (R05238, EC 1.2.1.3). Catalysed by aldehyde dehydrogenase (NAD+): HMPREF0405_01251.
- Acetylene => Ethylene. Acetylene + Reduced ferredoxin + 2 H+ + ATP + H2O <=> Ethylene + Oxidized ferredoxin + ADP + Orthophosphate (R05496, EC 1.18.6.1). Catalysed by nitrogenase iron protein NifH: HMPREF0405_00340.
